Glycerophospholipid metabolism in Bacillus cereus HuA2 4 (part 1 of 2)
Subsystem of AGORA2 Bacillus cereus HuA2 4, a genome-scale metabolic model of Bacillus cereus HuA2 4, version 2.01. It holds 204 reactions and 87 genes.

reaction | equation | compartment | EC | gene rule | PMID
14-methyl-hexa-decanoyl-ACP[acyl-carrier-protein] transferase | 14-methyl-hexa-decanoyl-ACP + Coenzyme A ⇌ acyl carrier protein + fa12coa,Anteiso-C17:0 CoA Anteisoheptadecanoyl-CoA | cytosol | 2.3.1.180 | WP_002128825.1 or IG7_RS17920 or IG7_RS08580 | -
2-methylbutanoyl-CoA[acyl-carrier-protein] transferase | 2-methylbutanoyl-CoA(4-) + acyl carrier protein ⇌ 2-methylbutanoyl-ACP,2-methylbutyryl-ACP + Coenzyme A | cytosol | 2.3.1.180 | WP_002128825.1 or IG7_RS17920 or IG7_RS08580 | -
12-methyl-tetra-decanoyl-ACP[acyl-carrier-protein] transferase | 12-methyl-tetra-decanoyl-ACP + Coenzyme A ⇌ acyl carrier protein + fa4coa,Anteiso-C15:0 CoA Anteisopentadecanoyl-CoA | cytosol | 2.3.1.180 | IG7_RS08580 or IG7_RS17920 or WP_002128825.1 | -
2-methylpropionyl-CoA[acyl-carrier-protein] transferase | acyl carrier protein + isobutyryl-CoA(4-) ⇌ 2-methylpropionyl-ACP,isobutyryl-ACP + Coenzyme A | cytosol | 2.3.1.180 | IG7_RS08580 or IG7_RS17920 or WP_002128825.1 | -
14-methyl-pentadecanoyl-ACP[acyl-carrier-protein] transferase | 14-methyl-pentadecanoyl-ACP + Coenzyme A ⇌ acyl carrier protein + fa6coa,Iso-C16:0 CoA Isohexadecanoyl-CoA | cytosol | 2.3.1.180 | WP_002128825.1 or IG7_RS08580 or IG7_RS17920 | -
15-methyl-hexa-decanoyl-ACP[acyl-carrier-protein] transferase | 15-methyl-hexa-decanoyl-ACP + Coenzyme A ⇌ acyl carrier protein + fa11coa, Iso-C17:0 CoA Isoheptadecanoyl-CoA | cytosol | 2.3.1.180 | WP_002128825.1 or IG7_RS17920 or IG7_RS08580 | -
13-methyl-tetra-decanoyl-ACP[acyl-carrier-protein] transferase | 13-methyl-tetra-decanoyl-ACP + Coenzyme A ⇌ acyl carrier protein + fa3coa,Iso-C15:0 CoA Isopentadecanoyl-CoA | cytosol | 2.3.1.180 | WP_002128825.1 or IG7_RS08580 or IG7_RS17920 | -
12-methyl-tridecanoyl-ACP[acyl-carrier-protein] transferase | 12-methyl-tridecanoyl-ACP + Coenzyme A ⇌ acyl carrier protein + fa1coa,Iso-C14:0 CoA Isotetradecanoyl-CoA | cytosol | 2.3.1.180 | WP_002128825.1 or IG7_RS08580 or IG7_RS17920 | -
3-methylbutanoyl-CoA[acyl-carrier-protein] transferase | acyl carrier protein + Isovaleryl-CoA ⇌ 3-methylbutanoyl-ACP,isovaleryl-ACP + Coenzyme A | cytosol | 2.3.1.180 | WP_002128825.1 or IG7_RS17920 or IG7_RS08580 | -
hexadecanoyl-ACP[acyl-carrier-protein] transferase | Coenzyme A + Palmitoyl-ACP (n-C16:0ACP) ⇌ acyl carrier protein + Palmitoyl-CoA (n-C16:0CoA) | cytosol | 2.3.1.180 | IG7_RS08580 or IG7_RS17920 or WP_002128825.1 | -
stearyl-ACP[acyl-carrier-protein] transferase | Coenzyme A + Octadecanoyl-ACP (n-C18:0ACP) ⇌ acyl carrier protein + Stearoyl-CoA (n-C18:0CoA) | cytosol | 2.3.1.180 | WP_002128825.1 or IG7_RS08580 or IG7_RS17920 | -
tetradecanoyl-ACP[acyl-carrier-protein] transferase | Coenzyme A + Myristoyl-ACP (n-C14:0ACP) ⇌ acyl carrier protein + Tetradecanoyl-CoA (n-C14:0CoA) | cytosol | 2.3.1.180 | IG7_RS17920 or IG7_RS08580 or WP_002128825.1 | -
myristoyl-1-acylglycerol-3-phosphate O-acyltransferase | 1-tetradecanoyl-sn-glycerol 3-phosphate + Tetradecanoyl-CoA (n-C14:0CoA) → Coenzyme A + 1,2-ditetradecanoyl-sn-glycerol 3-phosphate | cytosol | 2.3.1.51 | IG7_RS10345 or IG7_RS28235 or WP_002091412.1 or WP_002141628.1 | -
CDP-diacylglycerol synthetase (n-C14:0) | CTP + proton + 1,2-ditetradecanoyl-sn-glycerol 3-phosphate → CDP-1,2-ditetradecanoylglycerol + Diphosphate | cytosol | 2.7.7.41 | WP_002088171.1 or IG7_RS17770 | -
Phosphatidylglycerol synthase (n-C14:0) | CDP-1,2-ditetradecanoylglycerol + Glycerol 3-phosphate → CMP + proton + Phosphatidylglycerophosphate (ditetradecanoyl, n-C14:0) | cytosol | 2.7.8.5 | WP_002014596.1 or IG7_RS17310 | -
phosphatidylglycerol phosphate phosphatase (n-C14:0) | Water + Phosphatidylglycerophosphate (ditetradecanoyl, n-C14:0) → Phosphatidylglycerol (ditetradecanoyl, n-C14:0) + hydrogenphosphate | cytosol | 3.1.3.27 | WP_002015902.1 or (IG7_RS10635 or IG7_RS22390 or IG7_RS05705) | -
myristoyl-cardiolipin synthase | 2 Phosphatidylglycerol (ditetradecanoyl, n-C14:0) ⇌ cardiolipin (tetratetradecanoyl, n-C14:0) + Glycerol | cytosol | 2.7.8.- | IG7_RS05255 or IG7_RS09205 or IG7_RS02495 or IG7_RS08015 or IG7_RS25300 or IG7_RS04335 or WP_002140669.1 | -
palmitoyl-cardiolipin synthase | 2 Phosphatidylglycerol (dihexadecanoyl, n-C16:0) ⇌ cardiolipin (tetrahexadecanoyl, n-C16:0) + Glycerol | cytosol | 2.7.8.- | WP_002140669.1 or IG7_RS25300 or IG7_RS08015 or IG7_RS04335 or IG7_RS02495 or IG7_RS05255 or IG7_RS09205 | -
stearoyl-cardiolipin synthase | 2 Phosphatidylglycerol (dioctadecanoyl, n-C18:0) ⇌ cardiolipin (tetraoctadecanoyl, n-C18:0) + Glycerol | cytosol | 2.7.8.- | IG7_RS04335 or IG7_RS08015 or IG7_RS25300 or WP_002140669.1 or IG7_RS09205 or IG7_RS05255 or IG7_RS02495 | -
anteisopentadecanoyl-cardiolipin synthase | 2 Phosphatidylglycerol (12-methyl-tetradecanoyl, anteiso-C15) ⇌ cardiolipin (12-methyl-tetradecanoyl, anteiso-C15) + Glycerol | cytosol | 2.7.8.- | IG7_RS04335 or IG7_RS08015 or IG7_RS25300 or WP_002140669.1 or IG7_RS09205 or IG7_RS05255 or IG7_RS02495 | -
anteisoheptadecanoyl-cardiolipin synthase | 2 Phosphatidylglycerol (14-methyl-hexadecanoyl, anteiso-C17) ⇌ cardiolipin (14-methyl-hexadecanoyl, anteiso-C17) + Glycerol | cytosol | 2.7.8.- | WP_002140669.1 or IG7_RS25300 or IG7_RS08015 or IG7_RS04335 or IG7_RS02495 or IG7_RS05255 or IG7_RS09205 | -
isotetradecanoyl-cardiolipin synthase | 2 Phosphatidylglycerol (12-methyltridecanoyl, iso-C14) ⇌ cardiolipin (12-methyl-tridecanoyl, iso-C14) + Glycerol | cytosol | 2.7.8.- | IG7_RS05255 or IG7_RS09205 or IG7_RS02495 or IG7_RS08015 or IG7_RS25300 or IG7_RS04335 or WP_002140669.1 | -
isopentadecanoyl-cardiolipin synthase | 2 Phosphatidylglycerol (13-methyltetradecanoyl, iso-C15) ⇌ cardiolipin (13-methyl-tetradecanoyl, iso-C15) + Glycerol | cytosol | 2.7.8.- | IG7_RS09205 or IG7_RS05255 or IG7_RS02495 or IG7_RS04335 or IG7_RS08015 or IG7_RS25300 or WP_002140669.1 | -
isohexadecanoyl-cardiolipin synthase | 2 Phosphatidylglycerol (14-methylpentadecanoyl, iso-C16) ⇌ cardiolipin (14-methyl-pentadecanoyl, iso-C16) + Glycerol | cytosol | 2.7.8.- | WP_002140669.1 or IG7_RS08015 or IG7_RS25300 or IG7_RS04335 or IG7_RS02495 or IG7_RS05255 or IG7_RS09205 | -
isoheptadecanoyl-cardiolipin synthase | 2 Phosphatidylglycerol (15-methyl-hexadecanoyl, iso-C17) ⇌ cardiolipin (15-methyl-hexadecanoyl, iso-C17) + Glycerol | cytosol | 2.7.8.- | WP_002140669.1 or IG7_RS08015 or IG7_RS25300 or IG7_RS04335 or IG7_RS02495 or IG7_RS05255 or IG7_RS09205 | -
Glycerol Kinase | ATP + Glycerol → ADP + Glycerol 3-phosphate + proton | cytosol | 2.7.1.30 | IG7_RS04565 or WP_002011107.1 | -
glycerol-3-phosphate acyltransferase (C12:0) | Dodecanoyl-ACP (n-C12:0ACP) + Glycerol 3-phosphate → 1-acyl-sn-glycerol 3-phosphate(2-) + acyl carrier protein | cytosol | 2.3.1.15 | (WP_002085555.1 or WP_002014306.1) or (IG7_RS17925 and IG7_RS16410) | -
1-tetradecanoyl-sn-glycerol 3-phosphate O-acyltransferase (n-C12:0) | 1-acyl-sn-glycerol 3-phosphate(2-) + Dodecanoyl-ACP (n-C12:0ACP) → acyl carrier protein + 1,2-didodecanoyl-sn-glycerol 3-phosphate | cytosol | 2.3.1.51 | IG7_RS10345 or WP_002141628.1 or IG7_RS28235 or WP_002091412.1 | -
CDP-diacylglycerol synthetase (n-C12:0) | CTP + proton + 1,2-didodecanoyl-sn-glycerol 3-phosphate → CDP-1,2-didodecanoylglycerol + Diphosphate | cytosol | 2.7.7.41 | IG7_RS17770 or WP_002088171.1 | -
Phosphatidylglycerol synthase (n-C12:0) | CDP-1,2-didodecanoylglycerol + Glycerol 3-phosphate → CMP + proton + Phosphatidylglycerophosphate (didodecanoyl, n-C12:0) | cytosol | 2.7.8.5 | WP_002014596.1 or IG7_RS17310 | -
phosphatidylglycerol phosphate phosphatase (n-C14:0) | Water + Phosphatidylglycerophosphate (didodecanoyl, n-C12:0) → Phosphatidylglycerol (didodecanoyl, n-C12:0) + hydrogenphosphate | cytosol | 3.1.3.27 | WP_002015902.1 or (IG7_RS10635 or IG7_RS22390 or IG7_RS05705) | -
Phosphatidylserine syntase (n-C12:0) | CDP-1,2-didodecanoylglycerol + L-serine → CMP + proton + phosphatidylserine (didodecanoyl, n-C12:0) | cytosol | 2.7.8.8 | IG7_RS04170 or IG7_RS06355 or WP_002085344.1 or WP_002140635.1 or WP_002011698.1 or IG7_RS12175 | -
Phosphatidylserine decarboxylase (n-C12:0) | proton + phosphatidylserine (didodecanoyl, n-C12:0) → Carbon dioxide + phosphatidylethanolamine (didodecanoyl, n-C12:0) | cytosol | 4.1.1.65 | IG7_RS20375 | -
Lysophospholipase L1 (2-acylglycerophosphotidate, n-C12:0) | 1-acyl-sn-glycerol 3-phosphate(2-) + Water → laurate + Glycerol 3-phosphate + proton | cytosol | 3.1.1.5 | IG7_RS22380 or IG7_RS08300 | -
glycerol-3-phosphate acyltransferase (C14:0) | Glycerol 3-phosphate + Myristoyl-ACP (n-C14:0ACP) → 1-tetradecanoyl-sn-glycerol 3-phosphate + acyl carrier protein | cytosol | 2.3.1.15 | (WP_002085555.1 or WP_002014306.1) or (IG7_RS16410 and IG7_RS17925) | -
1-tetradecanoyl-sn-glycerol 3-phosphate O-acyltransferase (n-C14:0) | 1-tetradecanoyl-sn-glycerol 3-phosphate + Myristoyl-ACP (n-C14:0ACP) → acyl carrier protein + 1,2-ditetradecanoyl-sn-glycerol 3-phosphate | cytosol | 2.3.1.51 | IG7_RS10345 or WP_002091412.1 or IG7_RS28235 or WP_002141628.1 | -
Lysophospholipase L1 (2-acylglycerophosphotidate, n-C14:0) | 1-tetradecanoyl-sn-glycerol 3-phosphate + Water → Glycerol 3-phosphate + proton + tetradecanoate (n-C14:0) | cytosol | 3.1.1.5 | IG7_RS08300 or IG7_RS22380 | -
glycerol-3-phosphate acyltransferase (C14:1) | Glycerol 3-phosphate + cis-tetradec-7-enoyl-[acyl-carrier protein] (n-C14:1) → 1-tetradec-7-enoyl-sn-glycerol 3-phosphate + acyl carrier protein | cytosol | 2.3.1.15 | (WP_002014306.1 or WP_002085555.1) or (IG7_RS17925 and IG7_RS16410) | -
1-tetradec-7-enoyl-sn-glycerol 3-phosphate O-acyltransferase (n-C14:1) | 1-tetradec-7-enoyl-sn-glycerol 3-phosphate + cis-tetradec-7-enoyl-[acyl-carrier protein] (n-C14:1) → acyl carrier protein + 1,2-ditetradec-7-enoyl-sn-glycerol 3-phosphate | cytosol | 2.3.1.51 | IG7_RS10345 or WP_002091412.1 or IG7_RS28235 or WP_002141628.1 | -
CDP-diacylglycerol synthetase (n-C14:1) | CTP + proton + 1,2-ditetradec-7-enoyl-sn-glycerol 3-phosphate → CDP-1,2-ditetradec-7-enoylglycerol + Diphosphate | cytosol | 2.7.7.41 | IG7_RS17770 or WP_002088171.1 | -
Phosphatidylglycerol synthase (n-C14:1) | CDP-1,2-ditetradec-7-enoylglycerol + Glycerol 3-phosphate → CMP + proton + Phosphatidylglycerophosphate (ditetradec-7-enoyl, n-C14:1) | cytosol | 2.7.8.5 | IG7_RS17310 or WP_002014596.1 | -
phosphatidylglycerol phosphate phosphatase (n-C14:1) | Water + Phosphatidylglycerophosphate (ditetradec-7-enoyl, n-C14:1) → Phosphatidylglycerol (ditetradec-7-enoyl, n-C14:1) + hydrogenphosphate | cytosol | 3.1.3.27 | WP_002015902.1 or (IG7_RS10635 or IG7_RS22390 or IG7_RS05705) | -
Phosphatidylserine syntase (n-C14:1) | CDP-1,2-ditetradec-7-enoylglycerol + L-serine → CMP + proton + phosphatidylserine (ditetradec-7-enoyl, n-C14:1) | cytosol | 2.7.8.8 | IG7_RS06355 or WP_002085344.1 or IG7_RS12175 or WP_002011698.1 or WP_002140635.1 or IG7_RS04170 | -
Phosphatidylserine decarboxylase (n-C14:1) | proton + phosphatidylserine (ditetradec-7-enoyl, n-C14:1) → Carbon dioxide + phosphatidylethanolamine (ditetradec-7-enoyl, n-C14:1) | cytosol | 4.1.1.65 | IG7_RS20375 | -
Lysophospholipase L1 (2-acylglycerophosphotidate, n-C14:1) | 1-tetradec-7-enoyl-sn-glycerol 3-phosphate + Water → Glycerol 3-phosphate + proton + tetradecenoate (n-C14:1) | cytosol | 3.1.1.5 | IG7_RS08300 or IG7_RS22380 | -
glycerol-3-phosphate acyltransferase (C16:0) | Glycerol 3-phosphate + Palmitoyl-ACP (n-C16:0ACP) → 1-hexadecanoyl-sn-glycerol 3-phosphate + acyl carrier protein | cytosol | 2.3.1.15 | (WP_002014306.1 or WP_002085555.1) or (IG7_RS16410 and IG7_RS17925) | -
palmitoyl-1-acylglycerol-3-phosphate O-acyltransferase | 1-hexadecanoyl-sn-glycerol 3-phosphate + Palmitoyl-CoA (n-C16:0CoA) → Coenzyme A + 1,2-dihexadecanoyl-sn-glycerol 3-phosphate | cytosol | 2.3.1.51 | IG7_RS10345 or IG7_RS28235 or WP_002091412.1 or WP_002141628.1 | -
CDP-diacylglycerol synthetase (n-C16:0) | CTP + proton + 1,2-dihexadecanoyl-sn-glycerol 3-phosphate → CDP-1,2-dihexadecanoylglycerol + Diphosphate | cytosol | 2.7.7.41 | IG7_RS17770 or WP_002088171.1 | -
Phosphatidylglycerol synthase (n-C16:0) | CDP-1,2-dihexadecanoylglycerol + Glycerol 3-phosphate → CMP + proton + Phosphatidylglycerophosphate (dihexadecanoyl, n-C16:0) | cytosol | 2.7.8.5 | WP_002014596.1 or IG7_RS17310 | -
phosphatidylglycerol phosphate phosphatase (n-C16:0) | Water + Phosphatidylglycerophosphate (dihexadecanoyl, n-C16:0) → Phosphatidylglycerol (dihexadecanoyl, n-C16:0) + hydrogenphosphate | cytosol | 3.1.3.27 | WP_002015902.1 or (IG7_RS05705 or IG7_RS22390 or IG7_RS10635) | -
Phosphatidylserine syntase (n-C16:0) | CDP-1,2-dihexadecanoylglycerol + L-serine → CMP + proton + phosphatidylserine (dihexadecanoyl, n-C16:0) | cytosol | 2.7.8.8 | IG7_RS06355 or WP_002085344.1 or WP_002140635.1 or WP_002011698.1 or IG7_RS12175 or IG7_RS04170 | -
Phosphatidylserine decarboxylase (n-C16:0) | proton + phosphatidylserine (dihexadecanoyl, n-C16:0) → Carbon dioxide + phosphatidylethanolamine (dihexadecanoyl, n-C16:0) | cytosol | 4.1.1.65 | IG7_RS20375 | -
1-hexadecanoyl-sn-glycerol 3-phosphate O-acyltransferase (n-C16:0) | 1-hexadecanoyl-sn-glycerol 3-phosphate + Palmitoyl-ACP (n-C16:0ACP) → acyl carrier protein + 1,2-dihexadecanoyl-sn-glycerol 3-phosphate | cytosol | 2.3.1.51 | WP_002141628.1 or IG7_RS28235 or WP_002091412.1 or IG7_RS10345 | -
Lysophospholipase L1 (2-acylglycerophosphotidate, n-C16:0) | 1-hexadecanoyl-sn-glycerol 3-phosphate + Water → Glycerol 3-phosphate + proton + Hexadecanoate (n-C16:0) | cytosol | 3.1.1.5 | IG7_RS08300 or IG7_RS22380 | -
glycerol-3-phosphate acyltransferase (C16:1) | Glycerol 3-phosphate + cis-hexadec-9-enoyl-[acyl-carrier protein] (n-C16:1) → 1-hexadec-9-enoyl-sn-glycerol 3-phosphate + acyl carrier protein | cytosol | 2.3.1.15 | (WP_002085555.1 or WP_002014306.1) or (IG7_RS16410 and IG7_RS17925) | -
1-hexadec-7-enoyl-sn-glycerol 3-phosphate O-acyltransferase (n-C16:1) | 1-hexadec-9-enoyl-sn-glycerol 3-phosphate + cis-hexadec-9-enoyl-[acyl-carrier protein] (n-C16:1) → acyl carrier protein + 1,2-dihexadec-9-enoyl-sn-glycerol 3-phosphate | cytosol | 2.3.1.51 | IG7_RS10345 or WP_002141628.1 or WP_002091412.1 or IG7_RS28235 | -
CDP-diacylglycerol synthetase (n-C16:1) | CTP + proton + 1,2-dihexadec-9-enoyl-sn-glycerol 3-phosphate → CDP-1,2-dihexadec-9-enoylglycerol + Diphosphate | cytosol | 2.7.7.41 | IG7_RS17770 or WP_002088171.1 | -
Phosphatidylglycerol synthase (n-C16:1) | CDP-1,2-dihexadec-9-enoylglycerol + Glycerol 3-phosphate → CMP + proton + Phosphatidylglycerophosphate (dihexadec-9-enoyl, n-C16:1) | cytosol | 2.7.8.5 | IG7_RS17310 or WP_002014596.1 | -
phosphatidylglycerol phosphate phosphatase (n-C16:1) | Water + Phosphatidylglycerophosphate (dihexadec-9-enoyl, n-C16:1) → Phosphatidylglycerol (dihexadec-9-enoyl, n-C16:1) + hydrogenphosphate | cytosol | 3.1.3.27 | WP_002015902.1 or (IG7_RS10635 or IG7_RS22390 or IG7_RS05705) | -
Phosphatidylserine syntase (n-C16:1) | CDP-1,2-dihexadec-9-enoylglycerol + L-serine → CMP + proton + phosphatidylserine (dihexadec-9-enoyl, n-C16:1) | cytosol | 2.7.8.8 | WP_002085344.1 or WP_002011698.1 or WP_002140635.1 or IG7_RS12175 or IG7_RS06355 or IG7_RS04170 | -
Phosphatidylserine decarboxylase (n-C16:1) | proton + phosphatidylserine (dihexadec-9-enoyl, n-C16:1) → Carbon dioxide + phosphatidylethanolamine (dihexadec-9enoyl, n-C16:1) | cytosol | 4.1.1.65 | IG7_RS20375 | -
Lysophospholipase L1 (2-acylglycerophosphotidate, n-C16:1) | 1-hexadec-9-enoyl-sn-glycerol 3-phosphate + Water → Glycerol 3-phosphate + proton + Hexadecenoate (n-C16:1) | cytosol | 3.1.1.5 | IG7_RS08300 or IG7_RS22380 | -
glycerol-3-phosphate acyltransferase (C18:0) | Glycerol 3-phosphate + Octadecanoyl-ACP (n-C18:0ACP) → 1-octadecanoyl-sn-glycerol 3-phosphate + acyl carrier protein | cytosol | 2.3.1.15 | (WP_002014306.1 or WP_002085555.1) or (IG7_RS16410 and IG7_RS17925) | -
stearoyl-1-acylglycerol-3-phosphate O-acyltransferase | 1-octadecanoyl-sn-glycerol 3-phosphate + Stearoyl-CoA (n-C18:0CoA) → Coenzyme A + 1,2-dioctadecanoyl-sn-glycerol 3-phosphate | cytosol | 2.3.1.51 | IG7_RS10345 or IG7_RS28235 or WP_002091412.1 or WP_002141628.1 | -
CDP-diacylglycerol synthetase (n-C18:0) | CTP + proton + 1,2-dioctadecanoyl-sn-glycerol 3-phosphate → CDP-1,2-dioctadecanoylglycerol + Diphosphate | cytosol | 2.7.7.41 | IG7_RS17770 or WP_002088171.1 | -
Phosphatidylglycerol synthase (n-C18:0) | CDP-1,2-dioctadecanoylglycerol + Glycerol 3-phosphate → CMP + proton + Phosphatidylglycerophosphate (dioctadecanoyl, n-C18:0) | cytosol | 2.7.8.5 | WP_002014596.1 or IG7_RS17310 | -
phosphatidylglycerol phosphate phosphatase (n-C18:0) | Water + Phosphatidylglycerophosphate (dioctadecanoyl, n-C18:0) → Phosphatidylglycerol (dioctadecanoyl, n-C18:0) + hydrogenphosphate | cytosol | 3.1.3.27 | WP_002015902.1 or (IG7_RS05705 or IG7_RS10635 or IG7_RS22390) | -
Phosphatidylserine syntase (n-C18:0) | CDP-1,2-dioctadecanoylglycerol + L-serine → CMP + proton + phosphatidylserine (dioctadecanoyl, n-C18:0) | cytosol | 2.7.8.8 | IG7_RS06355 or WP_002085344.1 or WP_002011698.1 or IG7_RS12175 or WP_002140635.1 or IG7_RS04170 | -
Phosphatidylserine decarboxylase (n-C18:0) | proton + phosphatidylserine (dioctadecanoyl, n-C18:0) → Carbon dioxide + phosphatidylethanolamine (dioctadecanoyl, n-C18:0) | cytosol | 4.1.1.65 | IG7_RS20375 | -
Phosphatidate phosphatase (n-C18:0) | Water + 1,2-dioctadecanoyl-sn-glycerol 3-phosphate → 1,2-Diacyl-sn-glycerol (dioctadecanoyl, n-C18:0) + hydrogenphosphate | cytosol | 3.1.3.4 | - | -
diacylglycerol kinase (n-C18:0) | 1,2-Diacyl-sn-glycerol (dioctadecanoyl, n-C18:0) + ATP → ADP + proton + 1,2-dioctadecanoyl-sn-glycerol 3-phosphate | cytosol | 2.7.1.107 | WP_002140373.1 or WP_002143170.1 or WP_002010051.1 or IG7_RS20195 | -
1-octadecanoyl-sn-glycerol 3-phosphate O-acyltransferase (n-C18:0) | 1-octadecanoyl-sn-glycerol 3-phosphate + Octadecanoyl-ACP (n-C18:0ACP) → acyl carrier protein + 1,2-dioctadecanoyl-sn-glycerol 3-phosphate | cytosol | 2.3.1.51 | IG7_RS10345 or WP_002091412.1 or IG7_RS28235 or WP_002141628.1 | -
Lysophospholipase L1 (2-acylglycerophosphotidate, n-C18:0) | 1-octadecanoyl-sn-glycerol 3-phosphate + Water → Glycerol 3-phosphate + proton + octadecanoate (n-C18:0) | cytosol | 3.1.1.5 | IG7_RS08300 or IG7_RS22380 | -
glycerol-3-phosphate acyltransferase (C18:1) | Glycerol 3-phosphate + cis-octadec-11-enoyl-[acyl-carrier protein] (n-C18:1) → 1-octadec-11-enoyl-sn-glycerol 3-phosphate + acyl carrier protein | cytosol | 2.3.1.15 | (WP_002085555.1 or WP_002014306.1) or (IG7_RS17925 and IG7_RS16410) | -
1-octadec-7-enoyl-sn-glycerol 3-phosphate O-acyltransferase (n-C18:1) | 1-octadec-11-enoyl-sn-glycerol 3-phosphate + cis-octadec-11-enoyl-[acyl-carrier protein] (n-C18:1) → acyl carrier protein + 1,2-dioctadec-11-enoyl-sn-glycerol 3-phosphate | cytosol | 2.3.1.51 | IG7_RS10345 or IG7_RS28235 or WP_002091412.1 or WP_002141628.1 | -
CDP-diacylglycerol synthetase (n-C18:1) | CTP + proton + 1,2-dioctadec-11-enoyl-sn-glycerol 3-phosphate → CDP-1,2-dioctadec-11-enoylglycerol + Diphosphate | cytosol | 2.7.7.41 | WP_002088171.1 or IG7_RS17770 | -
Phosphatidylglycerol synthase (n-C18:1) | CDP-1,2-dioctadec-11-enoylglycerol + Glycerol 3-phosphate → CMP + proton + Phosphatidylglycerophosphate (dioctadec-11-enoyl, n-C18:1) | cytosol | 2.7.8.5 | IG7_RS17310 or WP_002014596.1 | -
phosphatidylglycerol phosphate phosphatase (n-C18:1) | Water + Phosphatidylglycerophosphate (dioctadec-11-enoyl, n-C18:1) → Phosphatidylglycerol (dioctadec-11-enoyl, n-C18:1) + hydrogenphosphate | cytosol | 3.1.3.27 | WP_002015902.1 or (IG7_RS10635 or IG7_RS22390 or IG7_RS05705) | -
Phosphatidylserine syntase (n-C18:1) | CDP-1,2-dioctadec-11-enoylglycerol + L-serine → CMP + proton + phosphatidylserine (dioctadec-11-enoyl, n-C18:1) | cytosol | 2.7.8.8 | IG7_RS04170 or WP_002011698.1 or IG7_RS12175 or WP_002140635.1 or WP_002085344.1 or IG7_RS06355 | -
Phosphatidylserine decarboxylase (n-C18:1) | proton + phosphatidylserine (dioctadec-11-enoyl, n-C18:1) → Carbon dioxide + phosphatidylethanolamine (dioctadec-11-enoyl, n-C18:1) | cytosol | 4.1.1.65 | IG7_RS20375 | -
Lysophospholipase L1 (2-acylglycerophosphotidate, n-C18:1) | 1-octadec-11-enoyl-sn-glycerol 3-phosphate + Water → Glycerol 3-phosphate + proton + octadecenoate (n-C18:1) | cytosol | 3.1.1.5 | IG7_RS08300 or IG7_RS22380 | -
anteisopentadecanoyl-glycerol-3-phosphate O-acyltransferase | fa4coa,Anteiso-C15:0 CoA Anteisopentadecanoyl-CoA + Glycerol 3-phosphate + proton → 1-anteisopentadecanoyl-sn-glycerol 3-phosphate (12-methyl-tetradecanoyl, anteiso-C15) + Coenzyme A | cytosol | 2.3.1.15 | (WP_002085555.1 or WP_002014306.1) or (IG7_RS16410 and IG7_RS17925) | -
anteisopentadecanoyl-1-acylglycerol-3-phosphate O-acyltransferase | 1-anteisopentadecanoyl-sn-glycerol 3-phosphate (12-methyl-tetradecanoyl, anteiso-C15) + fa4coa,Anteiso-C15:0 CoA Anteisopentadecanoyl-CoA → Coenzyme A + proton + 1,2-dianteisopentadecanoyl-sn-glycerol 3-phosphate (12-methyl-tetradecanoyl, anteiso-C15) | cytosol | 2.3.1.51 | WP_002091412.1 or IG7_RS28235 or WP_002141628.1 or IG7_RS10345 | -
anteisopentadecanoyl-phosphatidate cytidylyltransferase | CTP + proton + 1,2-dianteisopentadecanoyl-sn-glycerol 3-phosphate (12-methyl-tetradecanoyl, anteiso-C15) → CDP-1,2-dianteisopentadecanoylglycerol (12-methyl-tetradecanoyl, anteiso-C15) + Diphosphate | cytosol | 2.7.7.41 | IG7_RS17770 or WP_002088171.1 | -
anteisopentadecanoyl-CDPdiacylglycerolsn-glycerol-3-phosphate 3-phosphatidyltransferase | CDP-1,2-dianteisopentadecanoylglycerol (12-methyl-tetradecanoyl, anteiso-C15) + Glycerol 3-phosphate → CMP + proton + Phosphatidylglycerophosphate (12-methyl-tetradecanoyl, anteiso-C15) | cytosol | 2.7.8.5 | WP_002014596.1 or IG7_RS17310 | -
anteisopentadecanoyl-Phosphatidylglycerophosphate phosphohydrolase | Water + Phosphatidylglycerophosphate (12-methyl-tetradecanoyl, anteiso-C15) → Phosphatidylglycerol (12-methyl-tetradecanoyl, anteiso-C15) + hydrogenphosphate | cytosol | 3.1.3.27 | WP_002015902.1 or (IG7_RS05705 or IG7_RS10635 or IG7_RS22390) | -
anteisopentadecanoyl-CDPdiacylglycerol-serine O-phosphatidyltransferase | CDP-1,2-dianteisopentadecanoylglycerol (12-methyl-tetradecanoyl, anteiso-C15) + L-serine → CMP + proton + Phosphatidylserine (12-methyl-tetradecanoyl, anteiso-C15) | cytosol | 2.7.8.8 | IG7_RS04170 or IG7_RS06355 or WP_002085344.1 or IG7_RS12175 or WP_002011698.1 or WP_002140635.1 | -
anteisopentadecanoyl-phosphatidylserine decarboxylase | proton + Phosphatidylserine (12-methyl-tetradecanoyl, anteiso-C15) → Carbon dioxide + Phosphatidylethanolamine (12-methyl-tetradecanoyl, anteiso-C15) | cytosol | 4.1.1.65 | IG7_RS20375 | -
anteisoheptadecanoyl-glycerol-3-phosphate O-acyltransferase | fa12coa,Anteiso-C17:0 CoA Anteisoheptadecanoyl-CoA + Glycerol 3-phosphate → 1-anteisoheptadecanoyl-sn-glycerol 3-phosphate (14-methyl-hexadecanoyl, anteiso-C17) + Coenzyme A | cytosol | 2.3.1.15 | (WP_002085555.1 or WP_002014306.1) or (IG7_RS17925 and IG7_RS16410) | -
anteisoheptadecanoyl-1-acylglycerol-3-phosphate O-acyltransferase | 1-anteisoheptadecanoyl-sn-glycerol 3-phosphate (14-methyl-hexadecanoyl, anteiso-C17) + fa12coa,Anteiso-C17:0 CoA Anteisoheptadecanoyl-CoA → Coenzyme A + 1,2-dianteisoheptadecanoyl-sn-glycerol 3-phosphate (14-methyl-hexadecanoyl, anteiso-C17) | cytosol | 2.3.1.51 | WP_002141628.1 or IG7_RS28235 or WP_002091412.1 or IG7_RS10345 | -
anteisoheptadecanoyl-phosphatidate cytidylyltransferase | CTP + proton + 1,2-dianteisoheptadecanoyl-sn-glycerol 3-phosphate (14-methyl-hexadecanoyl, anteiso-C17) → CDP-1,2-dianteisoheptadecanoylglycerol (14-methyl-hexadecanoyl, anteiso-C17) + Diphosphate | cytosol | 2.7.7.41 | WP_002088171.1 or IG7_RS17770 | -
anteisoheptadecanoyl-CDPdiacylglycerolsn-glycerol-3-phosphate 3-phosphatidyltransferase | CDP-1,2-dianteisoheptadecanoylglycerol (14-methyl-hexadecanoyl, anteiso-C17) + Glycerol 3-phosphate → CMP + proton + Phosphatidylglycerophosphate (14-methyl-hexadecanoyl, anteiso-C17) | cytosol | 2.7.8.5 | IG7_RS17310 or WP_002014596.1 | -
anteisoheptadecanoyl-Phosphatidylglycerophosphate phosphohydrolase | Water + Phosphatidylglycerophosphate (14-methyl-hexadecanoyl, anteiso-C17) → Phosphatidylglycerol (14-methyl-hexadecanoyl, anteiso-C17) + hydrogenphosphate | cytosol | 3.1.3.27 | WP_002015902.1 or (IG7_RS05705 or IG7_RS10635 or IG7_RS22390) | -
anteisoheptadecanoyl-CDPdiacylglycerol-serine O-phosphatidyltransferase | CDP-1,2-dianteisoheptadecanoylglycerol (14-methyl-hexadecanoyl, anteiso-C17) + L-serine → CMP + proton + Phosphatidylserine (14-methyl-hexadecanoyl, anteiso-C17) | cytosol | 2.7.8.8 | IG7_RS04170 or WP_002140635.1 or WP_002011698.1 or IG7_RS12175 or WP_002085344.1 or IG7_RS06355 | -
anteisoheptadecanoyl-phosphatidylserine decarboxylase | proton + Phosphatidylserine (14-methyl-hexadecanoyl, anteiso-C17) → Carbon dioxide + Phosphatidylethanolamine (14-methyl-hexadecanoyl, anteiso-C17) | cytosol | 4.1.1.65 | IG7_RS20375 | -
anteisoheptadecanoyl-phosphatidic acid phosphatase | Water + 1,2-dianteisoheptadecanoyl-sn-glycerol 3-phosphate (14-methyl-hexadecanoyl, anteiso-C17) → 1,2-Dianteisoheptadecanoyl-sn-glycerol + hydrogenphosphate | cytosol | 3.1.3.4 | - | -
anteisoheptadecanoyl-UDP-glucosyltransferase (monoglucosyl) | 1,2-Dianteisoheptadecanoyl-sn-glycerol + UDPglucose ⇌ proton + Monoglucosyl-1,2 dianteisoheptadecanoylglycerol + UDP | cytosol | - | IG7_RS01895 | -
anteisoheptadecanoyl-UDP-glucosyltransferase (diglucosyl) | Monoglucosyl-1,2 dianteisoheptadecanoylglycerol + UDPglucose ⇌ Diglucosyl-1,2 dianteisoheptadecanoylglycerol + proton + UDP | cytosol | - | IG7_RS01895 | -
anteisoheptadecanoyl-Diacylglycerol kinase | 1,2-Dianteisoheptadecanoyl-sn-glycerol + ATP → ADP + proton + 1,2-dianteisoheptadecanoyl-sn-glycerol 3-phosphate (14-methyl-hexadecanoyl, anteiso-C17) | cytosol | 2.7.1.107 | WP_002143170.1 or IG7_RS20195 or WP_002010051.1 or WP_002140373.1 | -
isotetradecanoyl-glycerol-3-phosphate O-acyltransferase | Glycerol 3-phosphate + proton + fa1coa,Iso-C14:0 CoA Isotetradecanoyl-CoA → 1-isotetradecanoyl-sn-glycerol 3-phosphate (12-methyl-tridecanoyl, iso-C14) + Coenzyme A | cytosol | 2.3.1.15 | (WP_002014306.1 or WP_002085555.1) or (IG7_RS17925 and IG7_RS16410) | -